BL7 (wtscott31/megasphaera-mjr8396c-gem): (5Z)-dodecenoate biosynthesis I
Organism: an organism or community that the file does not name
60 reactions and 3 genes.

reaction | equation | compartment | EC | gene rule | PMID
rxn05322_c0: Butyryl-[acyl-carrier protein]:malonyl-CoA C-acyltransferase(decarboxylating, oxoacyl- and enoyl-reducing) | H+ + NADH + But-2-enoyl-[acyl-carrier protein] -> NAD + Butyryl-ACP | cytosol | 2.3.1.85, 2.3.1.86 | - | -
rxn05346_c0: butyryl-[acyl-carrier protein]:malonyl-[acyl-carrier-protein] C-acyltransferase (decarboxylating) | H+ + Butyryl-ACP + Malonyl-acyl-carrierprotein- -> CO2 + 3-Oxohexanoyl-[acp] + ACP | cytosol | 2.3.1.179, 2.3.1.41 | APHX01000032_1_13 or APHX01000032_1_16 or APHX01000032_1_18 | -
rxn05337_c0: (3R)-3-Hydroxyhexanoyl-[acyl-carrier-protein]:NADP+ oxidoreductase | NADP + D-3-Hydroxyhexanoyl-[acp] <-> H+ + NADPH + 3-Oxohexanoyl-[acp] | cytosol | 1.1.1.100 | APHX01000032_1_16 | -
rxn05324_c0: Dodecanoyl-[acyl-carrier protein]:malonyl-CoA C-acyltransferase(decarboxylating, oxoacyl- and enoyl-reducing) | H+ + NADH + (2E)-Dodecenoyl-[acp] -> NAD + Dodecanoyl-ACP | cytosol | 2.3.1.85, 2.3.1.86 | - | -
rxn05345_c0: dodecanoyl-[acyl-carrier-protein]:malonyl-[acyl-carrier-protein] C-acyltransferase (decarboxylating) | H+ + Dodecanoyl-ACP + Malonyl-acyl-carrierprotein- -> CO2 + 3-oxotetradecanoyl-acp + ACP | cytosol | 2.3.1.179, 2.3.1.41 | APHX01000032_1_13 or APHX01000032_1_16 or APHX01000032_1_18 | -
rxn05342_c0: (3R)-3-Hydroxytetradecanoyl-[acyl-carrier-protein]:NADP+ oxidoreductase | NADP + HMA <-> H+ + NADPH + 3-oxotetradecanoyl-acp | cytosol | 1.1.1.100 | APHX01000032_1_16 | -
rxn05330_c0: (3R)-3-Hydroxybutanoyl-[acyl-carrier-protein] hydro-lyase | D-3-Hydroxyhexanoyl-[acp] <-> H2O + (2E)-Hexenoyl-[acp] | cytosol | 2.3.1.85, 2.3.1.86 | APHX01000032_1_16 | -
rxn05326_c0: Hexanoyl-[acyl-carrier protein]:malonyl-CoA C-acyltransferase(decarboxylating, oxoacyl- and enoyl-reducing) | H+ + NADH + (2E)-Hexenoyl-[acp] -> NAD + Hexanoyl-ACP | cytosol | 2.3.1.85, 2.3.1.86 | - | -
rxn05350_c0: hexanoyl-[acyl-carrier protein]:malonyl-[acyl-carrier-protein] C-acyltransferase (decarboxylating) | H+ + Hexanoyl-ACP + Malonyl-acyl-carrierprotein- -> CO2 + 3-oxooctanoyl-acp + ACP | cytosol | 2.3.1.179, 2.3.1.41 | APHX01000032_1_13 or APHX01000032_1_16 or APHX01000032_1_18 | -
rxn05341_c0: (3R)-3-Hydroxyoctanoyl-[acyl-carrier-protein]:NADP+ oxidoreductase | NADP + (R)-3-Hydroxyoctanoyl-[acyl-carrier protein] <-> H+ + NADPH + 3-oxooctanoyl-acp | cytosol | 1.1.1.100 | APHX01000032_1_16 | -
rxn05332_c0: (3R)-3-Hydroxypalmitoyl-[acyl-carrier-protein] hydro-lyase | R-3-hydroxypalmitoyl-acyl-carrierprotein- <-> H2O + (2E)-Hexadecenoyl-[acp] | cytosol | 2.3.1.85, 2.3.1.86 | APHX01000032_1_16 | -
rxn05328_c0: Hexadecanoyl-[acyl-carrier protein]:malonyl-CoA C-acyltransferase(decarboxylating, oxoacyl- and enoyl-reducing) | H+ + NADH + (2E)-Hexadecenoyl-[acp] -> NAD + hexadecanoyl-acp | cytosol | 2.3.1.85, 2.3.1.86 | - | -
rxn05334_c0: (3R)-3-Hydroxybutanoyl-[acyl-carrier-protein] hydro-lyase | (R)-3-Hydroxyoctanoyl-[acyl-carrier protein] -> H2O + (2E)-Octenoyl-[acp] | cytosol | 2.3.1.85, 2.3.1.86 | APHX01000032_1_16 | -
rxn05325_c0: Octanoyl-[acyl-carrier protein]:malonyl-CoA C-acyltransferase(decarboxylating, oxoacyl- and enoyl-reducing) | H+ + NADH + (2E)-Octenoyl-[acp] -> NAD + Octanoyl-ACP | cytosol | 2.3.1.85, 2.3.1.86 | - | -
rxn05343_c0: Octanoyl-[acyl-carrier protein]:malonyl-[acyl-carrier-protein] C-acyltransferase (decarboxylating) | H+ + Octanoyl-ACP + Malonyl-acyl-carrierprotein- -> CO2 + 3-oxodecanoyl-acp + ACP | cytosol | 2.3.1.179, 2.3.1.41 | APHX01000032_1_13 or APHX01000032_1_16 or APHX01000032_1_18 | -
rxn05338_c0: (3R)-3-Hydroxydecanoyl-[acyl-carrier-protein]:NADP+ oxidoreductase | H+ + NADPH + 3-oxodecanoyl-acp -> NADP + (R)-3-Hydroxydecanoyl-[acyl-carrier protein] | cytosol | 1.1.1.100 | APHX01000032_1_16 | -
rxn05333_c0: (3R)-3-Hydroxybutanoyl-[acyl-carrier-protein] hydro-lyase | (R)-3-Hydroxydecanoyl-[acyl-carrier protein] <-> H2O + (2E)-Decenoyl-[acp] | cytosol | 2.3.1.85, 2.3.1.86 | APHX01000032_1_16 | -
rxn05327_c0: Decanoyl-[acyl-carrier protein]:malonyl-CoA C-acyltransferase(decarboxylating, oxoacyl- and enoyl-reducing) | H+ + NADH + (2E)-Decenoyl-[acp] -> NAD + Decanoyl-ACP | cytosol | 2.3.1.85, 2.3.1.86 | - | -
rxn05348_c0: Decanoyl-[acyl-carrier protein]:malonyl-[acyl-carrier-protein] C-acyltransferase (decarboxylating) | H+ + Decanoyl-ACP + Malonyl-acyl-carrierprotein- -> CO2 + 3-oxododecanoyl-acp + ACP | cytosol | 2.3.1.179, 2.3.1.41 | APHX01000032_1_13 or APHX01000032_1_16 or APHX01000032_1_18 | -
rxn05340_c0: (3R)-3-Hydroxydodecanoyl-[acyl-carrier-protein]:NADP+ oxidoreductase | NADP + D-3-Hydroxydodecanoyl-[acp] <-> H+ + NADPH + 3-oxododecanoyl-acp | cytosol | 1.1.1.100 | APHX01000032_1_16 | -
rxn05335_c0: (3R)-3-Hydroxypalmitoyl-[acyl-carrier-protein] hydro-lyase | HMA <-> H2O + (2E)-Tetradecenoyl-[acp] | cytosol | 2.3.1.85, 2.3.1.86 | APHX01000032_1_16 | -
rxn05323_c0: Tetradecanoyl-[acyl-carrier protein]:malonyl-CoA C-acyltransferase(decarboxylating, oxoacyl- and enoyl-reducing) | H+ + NADH + (2E)-Tetradecenoyl-[acp] -> NAD + Myristoyl-ACP | cytosol | 2.3.1.85, 2.3.1.86 | - | -
rxn05344_c0: Tetradecanoyl-[acyl-carrier protein]:malonyl-[acyl-carrier-protein] C-acyltransferase (decarboxylating) | H+ + Myristoyl-ACP + Malonyl-acyl-carrierprotein- -> CO2 + 3-oxohexadecanoyl-acp + ACP | cytosol | 2.3.1.179, 2.3.1.41 | APHX01000032_1_13 or APHX01000032_1_16 or APHX01000032_1_18 | -
rxn05336_c0: (3R)-3-Hydroxypalmitoyl-[acyl-carrier-protein]:NADP+ oxidoreductase | NADP + R-3-hydroxypalmitoyl-acyl-carrierprotein- <-> H+ + NADPH + 3-oxohexadecanoyl-acp | cytosol | 1.1.1.100 | APHX01000032_1_16 | -
rxn05339_c0: (3R)-3-Hydroxybutanoyl-[acyl-carrier protein]:NADP+ oxidoreductase | NADP + (R)-3-Hydroxybutanoyl-[acyl-carrier protein] <-> H+ + NADPH + Acetoacetyl-ACP | cytosol | 1.1.1.100 | APHX01000032_1_16 | -
rxn05347_c0: Acyl-[acyl-carrier-protein]:malonyl-[acyl-carrier-protein] C-acyltransferase (decarboxylating) | H+ + Malonyl-acyl-carrierprotein- + Acetyl-ACP -> CO2 + Acetoacetyl-ACP + ACP | cytosol | 2.3.1.179, 2.3.1.41 | APHX01000032_1_13 or APHX01000032_1_16 or APHX01000032_1_18 | -
rxn05360_c0: 4-methyl-3-oxo-hexanoyl-ACP:NADP+ oxidoreductase | H+ + NADPH + 4-methyl-3-oxo-hexanoyl-ACP <-> NADP + 4-methyl-3-hydroxy-hexanoyl-ACP | cytosol | 1.1.1.100 | APHX01000032_1_16 | -
rxn05364_c0: 6-methyl-3-oxo-octanoyl-ACP:NADP+ oxidoreductase | H+ + NADPH + 6-methyl-3-oxo-octanoyl-ACP <-> NADP + 6-methyl-3-hydroxy-octanoyl-ACP | cytosol | 1.1.1.100 | APHX01000032_1_16 | -
rxn05368_c0: 8-methyl-3-oxo-decanoyl-ACP:NADP+ oxidoreductase | H+ + NADPH + 8-methyl-3-oxo-decanoyl-ACP <-> NADP + 8-methyl-3-hydroxy-decanoyl-ACP | cytosol | 1.1.1.100 | APHX01000032_1_16 | -
rxn05372_c0: 10-methyl-3-oxo-dodecanoyl-ACP:NADP+ oxidoreductase | H+ + NADPH + 10-methyl-3-oxo-dodecanoyl-ACP <-> NADP + 10-methyl-3-hydroxy-dodecanoyl-ACP | cytosol | 1.1.1.100 | APHX01000032_1_16 | -
rxn05376_c0: 12-methyl-3-oxo-tetra-decanoyl-ACP:NADP+ oxidoreductase | H+ + NADPH + 12-methyl-3-oxo-tetra-decanoyl-ACP <-> NADP + 12-methyl-3-hydroxy-tetra-decanoyl-ACP | cytosol | 1.1.1.100 | APHX01000032_1_16 | -
rxn05380_c0: 14-methyl-3-oxo-hexa-decanoyl-ACP:NADP+ oxidoreductase | H+ + NADPH + 14-methyl-3-oxo-hexa-decanoyl-ACP <-> NADP + 14-methyl-3-hydroxy-hexa-decanoyl-ACP | cytosol | 1.1.1.100 | APHX01000032_1_16 | -
rxn05385_c0: 5-methyl-3-oxo-hexanoyl-ACP:NADP+ oxidoreductase | H+ + NADPH + 5-methyl-3-oxo-hexanoyl-ACP <-> NADP + 5-methyl-3-hydroxy-hexanoyl-ACP | cytosol | 1.1.1.100 | APHX01000032_1_16 | -
rxn05389_c0: 7-methyl-3-oxo-octanoyl-ACP:NADP+ oxidoreductase | H+ + NADPH + 7-methyl-3-oxo-octanoyl-ACP <-> NADP + 7-methyl-3-hydroxy-octanoyl-ACP | cytosol | 1.1.1.100 | APHX01000032_1_16 | -
rxn05393_c0: 9-methyl-3-oxo-decanoyl-ACP:NADP+ oxidoreductase | H+ + NADPH + 9-methyl-3-oxo-decanoyl-ACP <-> NADP + 9-methyl-3-hydroxy-decanoyl-ACP | cytosol | 1.1.1.100 | APHX01000032_1_16 | -
rxn05397_c0: 11-methyl-3-oxo-dodecanoyl-ACP:NADP+ oxidoreductase | H+ + NADPH + 11-methyl-3-oxo-dodecanoyl-ACP <-> NADP + 11-methyl-3-hydroxy-dodecanoyl-ACP | cytosol | 1.1.1.100 | APHX01000032_1_16 | -
rxn05401_c0: 13-methyl-3-oxo-tetra-decanoyl-ACP:NADP+ oxidoreductase | H+ + NADPH + 13-methyl-3-oxo-tetra-decanoyl-ACP <-> NADP + 13-methyl-3-hydroxy-tetra-decanoyl-ACP | cytosol | 1.1.1.100 | APHX01000032_1_16 | -
rxn05405_c0: 15-methyl-3-oxo-hexa-decanoyl-ACP:NADP+ oxidoreductase | H+ + NADPH + 15-methyl-3-oxo-hexa-decanoyl-ACP <-> NADP + 15-methyl-3-hydroxy-hexa-decanoyl-ACP | cytosol | 1.1.1.100 | APHX01000032_1_16 | -
rxn05410_c0: 4-methyl-3-oxo-pentanoyl-ACP:NADP+ oxidoreductase | H+ + NADPH + 4-methyl-3-oxo-pentanoyl-ACP <-> NADP + 4-methyl-3-hydroxy-pentanoyl-ACP | cytosol | 1.1.1.100 | APHX01000032_1_16 | -
rxn05414_c0: 6-methyl-3-oxo-heptanoyl-ACP:NADP+ oxidoreductase | H+ + NADPH + 6-methyl-3-oxo-heptanoyl-ACP <-> NADP + 6-methyl-3-hydroxy-heptanoyl-ACP | cytosol | 1.1.1.100 | APHX01000032_1_16 | -
rxn05418_c0: 8-methyl-3-oxo-nonanoyl-ACP:NADP+ oxidoreductase | H+ + NADPH + 8-methyl-3-oxo-nonanoyl-ACP <-> NADP + 8-methyl-3-hydroxy-nonanoyl-ACP | cytosol | 1.1.1.100 | APHX01000032_1_16 | -
rxn05422_c0: 10-methyl-3-oxo-undecanoyl-ACP:NADP+ oxidoreductase | H+ + NADPH + 10-methyl-3-oxo-undecanoyl-ACP <-> NADP + 10-methyl-3-hydroxy-undecanoyl-ACP | cytosol | 1.1.1.100 | APHX01000032_1_16 | -
rxn05426_c0: 12-methyl-3-oxo-tridecanoyl-ACP:NADP+ oxidoreductase | H+ + NADPH + 12-methyl-3-oxo-tridecanoyl-ACP <-> NADP + 12-methyl-3-hydroxy-tridecanoyl-ACP | cytosol | 1.1.1.100 | APHX01000032_1_16 | -
rxn05430_c0: 14-methyl-3-oxo-pentadecanoyl-ACP:NADP+ oxidoreductase | H+ + NADPH + 14-methyl-3-oxo-pentadecanoyl-ACP <-> NADP + 14-methyl-3-hydroxy-pentadecanoyl-ACP | cytosol | 1.1.1.100 | APHX01000032_1_16 | -
rxn05461_c0: 3-Hydroxyoctodecanoyl-ACP:NADP+ oxidoreductase | H+ + NADPH + 3-Oxooctodecanoyl-ACP <-> NADP + 3-Hydroxyoctodecanoyl-ACP | cytosol | 1.1.1.100 | APHX01000032_1_16 | -
rxn07997_c0: 3-oxoacyl-[acyl-carrier-protein] synthase (n-C12:1) | H+ + Malonyl-acyl-carrierprotein- + cis-dec-3-enoyl-[acyl-carrier protein] -> CO2 + ACP + 3-oxo-cis-dodec-5-enoyl-[acyl-carrier protein] | cytosol | 2.3.1.179, 2.3.1.41 | APHX01000032_1_13 | -
rxn07987_c0: 3-oxoacyl-[acyl-carrier-protein] reductase (n-C12:1) | H+ + NADPH + 3-oxo-cis-dodec-5-enoyl-[acyl-carrier protein] <-> NADP + (R)-3-hydroxy-cis-dodec-5-enoyl-[acyl-carrier protein] | cytosol | 1.1.1.100 | APHX01000032_1_16 | -
rxn07998_c0: 3-oxoacyl-[acyl-carrier-protein] synthase (n-C14:1) | H+ + Malonyl-acyl-carrierprotein- + cis-dodec-5-enoyl-[acyl-carrier protein] -> CO2 + ACP + 3-oxo-cis-myristol-7-eoyl-[acyl-carrier protein] | cytosol | 2.3.1.179, 2.3.1.41 | APHX01000032_1_13 | -
rxn07989_c0: 3-oxoacyl-[acyl-carrier-protein] reductase (n-C14:1) | H+ + NADPH + 3-oxo-cis-myristol-7-eoyl-[acyl-carrier protein] <-> NADP + (R)-3-hydroxy-cis-myristol-7-eoyl-[acyl-carrier protein] | cytosol | 1.1.1.100 | APHX01000032_1_16 | -
rxn08000_c0: 3-oxoacyl-[acyl-carrier-protein] synthase (n-C16:1) | H+ + Malonyl-acyl-carrierprotein- + Tetradecenoyl-ACP -> CO2 + ACP + 3-oxo-cis-palm-9-eoyl-[acyl-carrier protein] | cytosol | 2.3.1.179, 2.3.1.41 | APHX01000032_1_13 | -
rxn07991_c0: 3-oxoacyl-[acyl-carrier-protein] reductase (n-C16:1) | H+ + NADPH + 3-oxo-cis-palm-9-eoyl-[acyl-carrier protein] <-> NADP + (R)-3-hydroxy-cis-palm-9-eoyl-[acyl-carrier protein] | cytosol | 1.1.1.100 | APHX01000032_1_16 | -
rxn08001_c0: 3-oxoacyl-[acyl-carrier-protein] synthase (n-C18:0) | H+ + Malonyl-acyl-carrierprotein- + Palmitoyl-ACP -> CO2 + ACP + 3-Oxooctadecanoyl-[acyl-carrier protein] | cytosol | 2.3.1.179, 2.3.1.41 | APHX01000032_1_13 | -
rxn07992_c0: 3-oxoacyl-[acyl-carrier-protein] reductase (n-C18:0) | H+ + NADPH + 3-Oxooctadecanoyl-[acyl-carrier protein] <-> NADP + R-3-Hydroxyoctadecanoyl-acyl-carrierprotein- | cytosol | 1.1.1.100 | APHX01000032_1_16 | -
rxn08002_c0: 3-oxoacyl-[acyl-carrier-protein] synthase (n-C18:1) | H+ + Malonyl-acyl-carrierprotein- + Hexadecenoyl-ACP -> CO2 + ACP + 3-oxo-cis-vacc-11-enoyl-[acyl-carrier protein] | cytosol | 2.3.1.179, 2.3.1.41 | APHX01000032_1_13 | -
rxn07993_c0: 3-oxoacyl-[acyl-carrier-protein] reductase (n-C18:1) | H+ + NADPH + 3-oxo-cis-vacc-11-enoyl-[acyl-carrier protein] <-> NADP + (R)-3-hydroxy-cis-vacc-11-enoyl-[acyl-carrier protein] | cytosol | 1.1.1.100 | APHX01000032_1_16 | -
rxn13667_c0: b-ketoacyl synthetase (Iso-C14:0) | 12 H+ + 8 NADPH + 4 Malonyl-acyl-carrierprotein- + Iso-C6:0 ACP -> 4 H2O + 4 CO2 + 8 NADP + 4 ACP + Iso-C14:0 ACP | cytosol | 2.3.1.179, 2.3.1.41 | APHX01000032_1_13 | -
rxn13668_c0: b-ketoacyl synthetase (Iso-C15:0) | 12 H+ + 8 NADPH + 4 Malonyl-acyl-carrierprotein- + Iso-C7:0 ACP -> 4 H2O + 4 CO2 + 8 NADP + 4 ACP + iso-C15:0 ACP | cytosol | 2.3.1.179, 2.3.1.41 | APHX01000032_1_13 | -
rxn13669_c0: b-ketoacyl synthetase (C15:0) | 15 H+ + 10 NADPH + 5 Malonyl-acyl-carrierprotein- + Fatty Acid (n-C5:0 ACP) -> 5 H2O + 5 CO2 + 10 NADP + 5 ACP + pentadecanoyl-ACP (n-C15:0ACP) | cytosol | 2.3.1.179, 2.3.1.41 | APHX01000032_1_13 | -
rxn13671_c0: b-ketoacyl synthetase (Iso-C16:0) | 15 H+ + 10 NADPH + 5 Malonyl-acyl-carrierprotein- + Iso-C6:0 ACP -> 5 H2O + 5 CO2 + 10 NADP + 5 ACP + Iso-C16:0 ACP | cytosol | 2.3.1.179, 2.3.1.41 | APHX01000032_1_13 | -
rxn13673_c0: b-ketoacyl synthetase (C17:0) | 18 H+ + 12 NADPH + 6 Malonyl-acyl-carrierprotein- + Fatty Acid (n-C5:0 ACP) -> 6 H2O + 6 CO2 + 12 NADP + 6 ACP + heptadecanoyl-ACP (n-C17:0ACP) | cytosol | 2.3.1.179, 2.3.1.41 | APHX01000032_1_13 | -

Genes: APHX01000032_1_16, APHX01000032_1_13, APHX01000032_1_18